AGORA2 Cutibacterium acnes J165: Vitamin B6 metabolism
Organism: Cutibacterium acnes J165
9 reactions and 11 genes.

1. Erythrose 4-phosphate dehydrogenase, EC 1.2.1.72
   D-Erythrose 4-phosphate + H2O + NAD+ ⇌ 4-Phospho-D-erythronate + 2 H+ + NADH  (cytosol)
   Genes: 679195.3.483.peg

2. Erythronate 4-phosphate (4per) dehydrogenase, EC 1.1.1.290
   4-Phospho-D-erythronate + NAD+ ⇌ H+ + NADH + 2-Oxo-3-hydroxy-4-phosphobutanoate  (cytosol)
   Genes: 679195.3.1578_4.peg or 679195.3.1973_4.peg

3. O-Phospho-4-hydroxy-L-threonine:2-oxoglutarate aminotransferase, EC 2.6.1.52
   L-glutamate + 2-Oxo-3-hydroxy-4-phosphobutanoate ⇌ 2-Oxoglutarate + O-Phospho-4-hydroxy-L-threonine  (cytosol)
   Genes: 679195.3.1785.peg

4. Pyridoxine biosynthesis glutamine amidotransferase, EC 2.4.2.-
   Glyceraldehyde 3-phosphate + L-glutamine + D-ribulose 5-phosphate(2-) → L-glutamate + 3 H2O + H+ + phosphate + Pyridoxal 5-phosphate  (cytosol)
   Genes: HMPREF9207_RS07970 or HMPREF9207_RS07975

5. Pyridoxamine Kinase, EC 2.7.1.35
   ATP + Pyridoxamine → ADP + H+ + Pyridoxamine 5-phosphate  (cytosol)
   Genes: (WP_002524933.1 or HMPREF9207_RS0111620) or (WP_002516845.1 or HMPREF9207_RS01925)

6. Pyridoxamine 5-Phosphate Oxidase, EC 1.4.3.5
   H2O + O2 + Pyridoxamine 5-phosphate → Hydrogen peroxide + Ammonium + Pyridoxal 5-phosphate  (cytosol)
   Genes: WP_002514275.1

7. Pyridoxal Kinase, EC 2.7.1.35
   ATP + Pyridoxal → ADP + H+ + Pyridoxal 5-phosphate  (cytosol)
   Genes: (WP_002524933.1 or HMPREF9207_RS0111620) or (HMPREF9207_RS01925 or WP_002516845.1)

8. Pyridoxine Kinase, EC 2.7.1.35
   ATP + Pyridoxine → ADP + H+ + Pyridoxine 5-phosphate  (cytosol)
   Genes: (HMPREF9207_RS0111620 or WP_002524933.1) or (WP_002516845.1 or HMPREF9207_RS01925)

9. pyridoxine 5-phosphate oxidase (anaerboic, EC 1.4.3.5
   NAD+ + Pyridoxine 5-phosphate → H+ + NADH + Pyridoxal 5-phosphate  (cytosol)